Lactobacillus curvatus JCM 1096 = DSM 20019 (Tjmoutinho/Lactobacillus): Riboflavin metabolism
Organism: Latilactobacillus curvatus JCM 1096 = DSM 20019
3 reactions and 3 genes.
The model file names no subsystems; reactions are grouped by the subsystem or pathway that their identifiers have in BiGG, VMH, KEGG or MetaCyc, so a group may be only a fragment of its pathway.

- ATP + Riboflavin <=> ADP + FMN + H+ in the cytosol. ATP:riboflavin 5'-phosphotransferase (EC 2.7.1.26), encoded by 1293592_._5_._peg_._1693 and 1293592_._5_._peg_._1693.
- ATP + FMN => PPi + FAD in the cytosol. ATP:FMN adenylyltransferase (EC 2.7.7.2), encoded by 1293592_._5_._peg_._1693 and 1293592_._5_._peg_._1693.
- H2O + H+ + 2,5-Diamino-6-(5'-phosphoribosylamino)-4-pyrimidineone => NH3 + 5-Amino-6--5-phosphoribosylaminouracil in the cytosol. 2,5-Diamino-6-hydroxy-4-(5-phosphoribosylamino)-pyrimidine 2-aminohydrolase (EC 3.5.4.26), encoded by 1293592_._5_._peg_._1424 or 1293592_._5_._peg_._1425.

Genes: 1293592_._5_._peg_._1693, 1293592_._5_._peg_._1424, 1293592_._5_._peg_._1425